One subsystem of Oscillatoria-nigro-viridis (paromita98/RECONSTRUCTION-OF-GENOME-SCALE-METABOLIC-MODEL), a genome-scale metabolic model of an organism or community that the file does not name: 23 reactions and 6 genes.

reaction | equation | compartment | EC | gene rule | PMID
L-serine ammonia-lyase | L-Serine => NH3 + Pyruvate | cytosol | 4.3.1.19, 4.2.1.16 | - | -
pyruvate:pyruvate acetaldehydetransferase (decarboxylating) | H+ + 2 Pyruvate => CO2 + ALCTT | cytosol | 2.2.1.6, 4.1.3.18 | NC_019729_1_1106885_1108567 or NC_019729_1_151868_150264 | -
2-Acetolactate pyruvate-lyase (carboxylating) | ALCTT + TPP <=> Pyruvate + 2-Hydroxyethyl-ThPP | cytosol | 2.2.1.6, 4.1.3.18 | NC_019729_1_1106885_1108567 or NC_019729_1_151868_150264 | -
pyruvate:thiamin diphosphate acetaldehydetransferase (decarboxylating) | H+ + Pyruvate + TPP => CO2 + 2-Hydroxyethyl-ThPP | cytosol | 2.2.1.6, 4.1.3.18 | NC_019729_1_1106885_1108567 or NC_019729_1_151868_150264 | -
(S)-2-Aceto-2-hydroxybutanoate pyruvate-lyase (carboxylating) | 2-Hydroxyethyl-ThPP + 2-Oxobutyrate <=> TPP + 2-Aceto-2-hydroxybutanoate | cytosol | 2.2.1.6, 4.1.3.18 | NC_019729_1_1106885_1108567 or NC_019729_1_151868_150264 | -
(S)-2-Acetolactate pyruvate-lyase (carboxylating) | TPP + (2S)-2-hydroxy-2-methyl-3-oxobutanoate <=> Pyruvate + 2-Hydroxyethyl-ThPP | cytosol | 2.2.1.6, 4.1.3.18 | NC_019729_1_1106885_1108567 or NC_019729_1_151868_150264 | -
pyruvate:2-oxobutanoate acetaldehydetransferase (decarboxylating) | H+ + Pyruvate + 2-Oxobutyrate => CO2 + 2-Aceto-2-hydroxybutanoate | cytosol | 2.2.1.6, 4.1.3.18 | NC_019729_1_1106885_1108567 or NC_019729_1_151868_150264 | -
(S)-2-Aceto-2-hydroxybutanoate:NADP+ oxidoreductase (isomerizing) | 2-Aceto-2-hydroxybutanoate <=> (R)-3-Hydroxy-3-methyl-2-oxopentanoate | cytosol | 1.1.1.86, 1.1.1.89 | NC_019729_1_2430927_2429941 | -
(R)-2,3-Dihydroxy-3-methylpentanoate:NADP+ oxidoreductase (isomerizing) | NADP + 2,3-Dihydroxy-3-methylvalerate <=> H+ + NADPH + (R)-3-Hydroxy-3-methyl-2-oxopentanoate | cytosol | 1.1.1.86, 1.1.1.89 | NC_019729_1_2430927_2429941 | -
ketol-acid reductoisomerase (2-Acetolactate) | H+ + NADPH + 2-Aceto-2-hydroxybutanoate <=> NADP + 2,3-Dihydroxy-3-methylvalerate | cytosol | 1.1.1.86, 1.1.1.89 | NC_019729_1_2430927_2429941 | -
(R)-2,3-Dihydroxy-3-methylpentanoate hydro-lyase | 2,3-Dihydroxy-3-methylvalerate => H2O + 3MOP | cytosol | 4.2.1.9 | NC_019729_1_7054538_7056208 | -
L-Isoleucine:2-oxoglutarate aminotransferase | 2-Oxoglutarate + L-Isoleucine <=> L-Glutamate + 3MOP | cytosol | 2.6.1.42 | NC_019729_1_4622388_4621483 | -
L-Leucine:2-oxoglutarate aminotransferase | 2-Oxoglutarate + L-Leucine <=> L-Glutamate + 4MOP | cytosol | 2.6.1.42 | NC_019729_1_4622388_4621483 | -
L-Valine:2-oxoglutarate aminotransferase | 2-Oxoglutarate + L-Valine <=> L-Glutamate + 3-Methyl-2-oxobutanoate | cytosol | 2.6.1.42 | NC_019729_1_4622388_4621483 | -
dihydroxy-acid dehydratase (2,3-dihydroxy-3-methylpentanoate) | 2,3-Dihydroxy-3-methylvalerate => H2O + (R)-2-Oxo-3-methylpentanoate | cytosol | 4.2.1.9 | NC_019729_1_7054538_7056208 | -
pyruvate:pyruvate acetaldehydetransferase (decarboxylating) | H+ + 2 Pyruvate => CO2 + (2S)-2-hydroxy-2-methyl-3-oxobutanoate | cytosol | 2.2.1.6, 4.1.3.18 | NC_019729_1_1106885_1108567 or NC_019729_1_151868_150264 | -
(R)-2,3-Dihydroxy-3-methylbutanoate:NADP+ oxidoreductase (isomerizing) | NADP + (2R)-2,3-dihydroxy-3-methylbutanoate <=> H+ + NADPH + (2S)-2-hydroxy-2-methyl-3-oxobutanoate | cytosol | 1.1.1.86, 1.1.1.89 | NC_019729_1_2430927_2429941 | -
(S)-2-Acetolactate methylmutase | (2S)-2-hydroxy-2-methyl-3-oxobutanoate <=> 2-Oxo-3-hydroxyisovalerate | cytosol | 1.1.1.86, 1.1.1.89 | NC_019729_1_2430927_2429941 | -
(R)-2,3-Dihydroxy-3-methylbutanoate:NADP+ oxidoreductase (isomerizing) | NADP + 2,3-Dihydroxy-isovalerate <=> H+ + NADPH + 2-Oxo-3-hydroxyisovalerate | cytosol | 1.1.1.86, 1.1.1.89 | NC_019729_1_2430927_2429941 | -
2,3-Dihydroxy-3-methylbutanoate:NADP+ oxidoreductase (isomerizing) | H+ + ALCTT + NADPH => NADP + 2,3-Dihydroxy-isovalerate | cytosol | 1.1.1.86, 1.1.1.89 | NC_019729_1_2430927_2429941 | -
2,3-Dihydroxy-3-methylbutanoate hydro-lyase | 2,3-Dihydroxy-isovalerate => H2O + 3-Methyl-2-oxobutanoate | cytosol | 4.2.1.9 | NC_019729_1_7054538_7056208 | -
L-threonine ammonia-lyase (2-oxobutanoate-forming) | L-Threonine => NH3 + 2-Oxobutyrate | cytosol | 4.3.1.19, 4.2.1.16 | NC_019729_1_4541180_4542703 | -
(R)-2,3-Dihydroxy-3-methylbutanoate hydro-lyase | (2R)-2,3-dihydroxy-3-methylbutanoate => H2O + 3-Methyl-2-oxobutanoate | cytosol | 4.2.1.9 | NC_019729_1_7054538_7056208 | -

Genes: NC_019729_1_1106885_1108567, NC_019729_1_151868_150264, NC_019729_1_4541180_4542703, NC_019729_1_4622388_4621483, NC_019729_1_7054538_7056208, NC_019729_1_2430927_2429941

Subsystem: L-isoleucine biosynthesis I (from threonine)